Riboflavin metabolism - Leptotrichia sp. oral taxon 212
KEGG pathway leo00740
Organism: Leptotrichia sp. oral taxon 212 (Prokaryotes > Bacteria > Fusobacteriota > Leptotrichia)
Derived from the reference map by orthology, which does not show that the pathway is active here.
Only part of this genome's gene assignments is listed here.
Class: Metabolism > Metabolism of cofactors and vitamins

## Reactions
* 5-Amino-6-(1-D-ribitylamino)uracil + L-3,4-Dihydroxybutan-2-one 4-phosphate => 6,7-Dimethyl-8-(D-ribityl)lumazine. 5-Amino-6-(1-D-ribitylamino)uracil + L-3,4-Dihydroxybutan-2-one 4-phosphate <=> 6,7-Dimethyl-8-(D-ribityl)lumazine + 2 H2O + Orthophosphate (R04457, EC 2.5.1.78). Catalysed by 6,7-dimethyl-8-ribityllumazine synthase: ribH (AMK43_01025).
* Riboflavin => FMN. ATP + Riboflavin <=> ADP + FMN (R00549, EC 2.7.1.26). Catalysed by riboflavin kinase / FMN adenylyltransferase: AMK43_05800.
* FMN => FAD. ATP + FMN <=> Diphosphate + FAD (R00161, EC 2.7.7.2). Catalysed by riboflavin kinase / FMN adenylyltransferase: AMK43_05800.
